One subsystem of AGORA2 Escherichia coli KTE187, a genome-scale metabolic model of Escherichia coli KTE187, version 2.01: 19 reactions and 13 genes.

- L-alanine + H+ + Pimeloyl-CoA ⇌ 8-Amino-7-oxononanoate + CO2 + CoA in the cytosol. 8-amino-7-oxononanoate synthase (EC 2.3.1.47), no gene assigned.
- 8-Amino-7-oxononanoate + S-Adenosyl-L-methionine ⇌ S-Adenosyl-4-methylthio-2-oxobutanoate + 7,8-Diaminononanoate in the cytosol. adenosylmethionine-8-amino-7-oxononanoate transaminase (EC 2.6.1.62), encoded by 1181733.3.1131.peg.
- ATP + CO2 + 7,8-Diaminononanoate → ADP + Dethiobiotin + 3 H+ + phosphate in the cytosol. dethiobiotin synthase (EC 6.3.3.3), encoded by 1181733.3.1135.peg or 1181733.3.2066.peg.
- S-Adenosyl-L-methionine + Dethiobiotin + Sulfur → Biotin + 5-Deoxyadenosine + H+ + L-methionine in the cytosol. Biotin synthase (EC 2.8.1.6), encoded by 1181733.3.1132.peg.
- Biotin amide + H2O ⇌ Biotin + Ammonium in the cytosol. Biotin-amide amidohydrolase, encoded by WP_001298411.1 or A13K_RS00145.
- d-biotin d-sulfoxide + H+ + NADH → Biotin + H2O + NAD+ in the cytosol. Biotin sulfoxide reductase (EC 1.-.-.-), encoded by A13K_RS02630.
- d-biotin d-sulfoxide + H+ + NADPH → Biotin + H2O + NADP+ in the cytosol. Biotin sulfoxide reductase (EC 1.-.-.-), encoded by A13K_RS02630.
- Holocarboxylase (biotin covalent bound to Lys residue of apoC) + ATP + Bicarbonate → ADP + Carboxybiotin-carboxyl-carrier protein + H+ + phosphate in the cytosol. biotin-carboxyl-carrier-protein:carbon-dioxide ligase (ADP-forming), encoded by (A13K_RS04165 and unknown gene and (A13K_RS00045 or A13K_RS22450) and A13K_RS04160) or WP_000815579.1.
- Biocytin + H2O → Biotin + L-lysine in the cytosol. Biotinidase (Biotin) (EC 3.5.1.12), encoded by WP_001298411.1 or A13K_RS00145.
- S-Adenosyl-L-methionine + Malonyl-CoA → S-Adenosyl-L-homocysteine + Malonyl-CoA methyl ester in the cytosol. Malonyl-CoA methyltransferase BioC (EC 2.1.1.197), no gene assigned.
- H+ + Malonyl-[acyl-carrier protein] + Malonyl-CoA methyl ester → 3-ketoglutaryl-ACP methyl ester + CO2 + CoA in the cytosol. Malonyl-CoA condensation catalyzed by FabH, no gene assigned.
- 3-ketoglutaryl-ACP methyl ester + H+ + NADPH → 3-hydroxyglutaryl-ACP methyl ester + NADP+ in the cytosol. 3-ketoacyl-ACP-reductase (FabG), no gene assigned.
- 3-hydroxyglutaryl-ACP methyl ester → Enoylglutaryl-ACP methyl ester + H2O in the cytosol. 3-hydroxyacyl-ACP-dehydratase (FabZ), no gene assigned.
- Enoylglutaryl-ACP methyl ester + H+ + NADPH → Glutaryl-ACP methyl ester + NADP+ in the cytosol. Enoyl-ACP-reductase (FabI), no gene assigned.
- Glutaryl-ACP methyl ester + H+ + Malonyl-[acyl-carrier protein] → 3-ketopimeloyl-ACP methyl ester + acyl carrier protein + CO2 in the cytosol. Glutaryl-ACP condensation catalyzed by FabB or FabF, no gene assigned.
- 3-ketopimeloyl-ACP methyl ester + H+ + NADPH → 3-hydroxypimeloyl-ACP methyl ester + NADP+ in the cytosol. 3-ketoacyl-ACP-reductase (FabG), no gene assigned.
- 3-hydroxypimeloyl-ACP methyl ester → Enoylpimeloyl-ACP methyl ester + H2O in the cytosol. 3-hydroxyacyl-ACP-dehydratase (FabZ), no gene assigned.
- Enoylpimeloyl-ACP methyl ester + H+ + NADPH → NADP+ + Pimeloyl-ACP methyl ester in the cytosol. Enoyl-ACP-reductase (FabI), no gene assigned.
- H2O + Pimeloyl-ACP methyl ester → H+ + methanol + Pimeloyl-ACP in the cytosol. Cleavage of ester from pimeloyl-ACP methyl ester (BioH) (EC 3.1.1.85), encoded by 1181733.3.4011_4.peg.

Subsystem: Biotin metabolism